A KEGG organism pathway
Organism: Escherichia coli O145:H28 RM13514 (EHEC) (Prokaryotes > Bacteria > Enterobacteria > Escherichia)
Derived from the reference map by orthology, which does not show that the pathway is active here.

Reaction sequence 1:
(1) ADP => dADP. dADP + Thioredoxin disulfide + H2O <=> Thioredoxin + ADP (R02017, EC 1.17.4.1). Catalysed by ribonucleoside-diphosphate reductase alpha chain: nrdA (ECRM13514_2988), nrdE (ECRM13514_3515); ribonucleoside-diphosphate reductase beta chain: nrdB (ECRM13514_2989), nrdF (ECRM13514_3516).
(2) dADP <=> dATP. ATP + dADP <=> ADP + dATP (R01137, EC 2.7.4.6). Catalysed by nucleoside-diphosphate kinase: ndk (ECRM13514_3348).
(3) New starting compound: GDP => dGDP. dGDP + Thioredoxin disulfide + H2O <=> GDP + Thioredoxin (R02019, EC 1.17.4.1). Catalysed by ribonucleoside-diphosphate reductase alpha chain: nrdA, nrdE; ribonucleoside-diphosphate reductase beta chain: nrdB, nrdF.
(4) dGDP <=> dGTP. ATP + dGDP <=> ADP + dGTP (R01857, EC 2.7.4.6). Catalysed by nucleoside-diphosphate kinase: ndk.
(5) New starting compound: CDP => dCDP. dCDP + Thioredoxin disulfide + H2O <=> Thioredoxin + CDP (R02024, EC 1.17.4.1). Catalysed by ribonucleoside-diphosphate reductase alpha chain: nrdA, nrdE; ribonucleoside-diphosphate reductase beta chain: nrdB, nrdF.
(6) dCDP <=> dCTP. ATP + dCDP <=> ADP + dCTP (R02326, EC 2.7.4.6). Catalysed by nucleoside-diphosphate kinase: ndk.
(7) New starting compound: UDP <=> dUDP. dUDP + Thioredoxin disulfide + H2O <=> Thioredoxin + UDP (R02018, EC 1.17.4.1). Catalysed by ribonucleoside-diphosphate reductase alpha chain: nrdA, nrdE; ribonucleoside-diphosphate reductase beta chain: nrdB, nrdF.
(8) dUDP <=> dUTP. ATP + dUDP <=> ADP + dUTP (R02331, EC 2.7.4.6). Catalysed by nucleoside-diphosphate kinase: ndk.

Reaction sequence 2:
(1) UDP <=> dUDP. Reaction R02018 (nrdA, nrdE, nrdB, nrdF), as in step 7 of reaction sequence 1.
(2) dUDP <=> dUTP. Reaction R02331 (ndk), as in step 8 of reaction sequence 1.
(3) dUTP => dUMP. dUTP + H2O <=> dUMP + Diphosphate (R02100, EC 3.6.1.23). Catalysed by dUTP diphosphatase: dut (ECRM13514_4629).
(4) dUMP => dTMP. dUMP + 5,10-Methylenetetrahydrofolate <=> Dihydrofolate + dTMP (R02101, EC 2.1.1.45). Catalysed by thymidylate synthase: thyA (ECRM13514_3690).
(5) dTMP => dTDP. ATP + dTMP <=> ADP + dTDP (R02094, EC 2.7.4.9). Catalysed by dTMP kinase: tmk (ECRM13514_1390).
(6) dTDP <=> dTTP. ATP + dTDP <=> ADP + dTTP (R02093, EC 2.7.4.6). Catalysed by nucleoside-diphosphate kinase: ndk.

Reaction sequence 3:
(1) IMP => Xanthosine 5'-phosphate. IMP + NAD+ + H2O <=> Xanthosine 5'-phosphate + NADH + H+ (R01130, EC 1.1.1.205). Catalysed by IMP dehydrogenase: guaB (ECRM13514_3334).
(2) Xanthosine 5'-phosphate => GMP. ATP + Xanthosine 5'-phosphate + Ammonia <=> AMP + Diphosphate + GMP (R01230, EC 6.3.5.2). Catalysed by GMP synthase (glutamine-hydrolysing): guaA (ECRM13514_3333). Alternatively: ATP + Xanthosine 5'-phosphate + L-Glutamine + H2O <=> AMP + Diphosphate + GMP + L-Glutamate (R01231, EC 6.3.5.2). Catalysed by GMP synthase (glutamine-hydrolysing): guaA.
(3) GMP <=> GDP. ATP + GMP <=> ADP + GDP (R00332, EC 2.7.4.8). Catalysed by guanylate kinase: gmk (ECRM13514_4657).
(4) GDP <=> GTP. ATP + GDP <=> ADP + GTP (R00330, EC 2.7.4.6). Catalysed by nucleoside-diphosphate kinase: ndk.

Reaction sequence 4:
(1) UMP <=> UDP. ATP + UMP <=> ADP + UDP (R00158, EC 2.7.4.22). Catalysed by uridylate kinase: pyrH (ECRM13514_0178).
(2) UDP <=> UTP. ATP + UDP <=> ADP + UTP (R00156, EC 2.7.4.6). Catalysed by nucleoside-diphosphate kinase: ndk.
(3) UTP => CTP. ATP + UTP + Ammonia <=> ADP + Orthophosphate + CTP (R00571, EC 6.3.4.2). Catalysed by CTP synthase: pyrG (ECRM13514_3639). Alternatively: ATP + UTP + L-Glutamine + H2O <=> ADP + Orthophosphate + CTP + L-Glutamate (R00573, EC 6.3.4.2). Catalysed by CTP synthase: pyrG.
(4) CTP <=> CDP. ATP + CDP <=> ADP + CTP (R00570, EC 2.7.4.6). Catalysed by nucleoside-diphosphate kinase: ndk.

Reaction sequence 5 (genes listed for only part of it):
(1) AMP => IMP. Reaction R00181. No gene is listed for this step.
(2) IMP => Inosine. IMP + H2O <=> Inosine + Orthophosphate (R01126, EC 3.1.3.5, 3.1.3.-). Catalysed by 5'-nucleotidase: nagD (ECRM13514_0696); 5'/3'-nucleotidase: surE (ECRM13514_3596); 5'-nucleotidase / UDP-sugar diphosphatase: ushA (ECRM13514_0363); GMP/IMP 5'-nucleotidase: yrfG (ECRM13514_4343).
(3) From the substrate of step 1: AMP => Adenosine. AMP + H2O <=> Adenosine + Orthophosphate (R00183, EC 3.1.3.5). Catalysed by 5'-nucleotidase: nagD; 5'/3'-nucleotidase: surE; 5'-nucleotidase / UDP-sugar diphosphatase: ushA.
(4) Adenosine => Inosine. Adenosine + H2O <=> Inosine + Ammonia (R01560, EC 3.5.4.4). Catalysed by adenosine deaminase: add (ECRM13514_2115); purine-nucleoside/S-methyl-5'-thioadenosine phosphorylase / adenosine deaminase: ECRM13514_3421.
(5) Inosine <=> Hypoxanthine. Inosine + Orthophosphate <=> Hypoxanthine + alpha-D-Ribose 1-phosphate (R01863, EC 2.4.2.1). Catalysed by purine-nucleoside phosphorylase: deoD (ECRM13514_5679); purine-nucleoside/S-methyl-5'-thioadenosine phosphorylase / adenosine deaminase: ECRM13514_3421; purine/pyrimidine-nucleoside phosphorylase: yaiE (ECRM13514_0457).
(6) Hypoxanthine => Xanthine. Hypoxanthine + NAD+ + H2O <=> Xanthine + NADH + H+ (R01768, EC 1.17.1.4). Catalysed by xanthine dehydrogenase molybdenum-binding subunit: ECRM13514_3721; xanthine dehydrogenase YagR molybdenum-binding subunit: yagR (ECRM13514_0264); xanthine dehydrogenase YagS FAD-binding subunit: yagS (ECRM13514_0265); xanthine dehydrogenase FAD-binding subunit: ygeT (ECRM13514_3722); xanthine dehydrogenase iron-sulfur-binding subunit: ECRM13514_3723; xanthine dehydrogenase YagT iron-sulfur-binding subunit: yagT (ECRM13514_0266).
(7) Xanthine => Urate. Xanthine + NAD+ + H2O <=> Urate + NADH + H+ (R02103, EC 1.17.1.4). Catalysed by xanthine dehydrogenase molybdenum-binding subunit: ECRM13514_3721; xanthine dehydrogenase YagR molybdenum-binding subunit: yagR; xanthine dehydrogenase YagS FAD-binding subunit: yagS; xanthine dehydrogenase FAD-binding subunit: ygeT; xanthine dehydrogenase iron-sulfur-binding subunit: ECRM13514_3723; xanthine dehydrogenase YagT iron-sulfur-binding subunit: yagT.

Reaction sequence 6:
(1) IMP => N6-(1,2-Dicarboxyethyl)-AMP. GTP + IMP + L-Aspartate <=> GDP + Orthophosphate + N6-(1,2-Dicarboxyethyl)-AMP (R01135, EC 6.3.4.4). Catalysed by adenylosuccinate synthase: purA (ECRM13514_5441).
(2) N6-(1,2-Dicarboxyethyl)-AMP => AMP. N6-(1,2-Dicarboxyethyl)-AMP <=> Fumarate + AMP (R01083, EC 4.3.2.2). Catalysed by adenylosuccinate lyase: purB (ECRM13514_1505).
(3) AMP <=> ADP. ATP + AMP <=> 2 ADP (R00127, EC 2.7.4.3). Catalysed by adenylate kinase: adk (ECRM13514_0369).
(4) ADP <=> ATP. ATP + NDP <=> ADP + Nucleoside triphosphate (R00331, EC 2.7.4.6). Catalysed by nucleoside-diphosphate kinase: ndk.

Reaction sequence 7:
(1) GMP => Guanosine. GMP + H2O <=> Guanosine + Orthophosphate (R01227, EC 3.1.3.5, 3.1.3.-). Catalysed by 5'-nucleotidase: nagD; 5'/3'-nucleotidase: surE; 5'-nucleotidase / UDP-sugar diphosphatase: ushA; GMP/IMP 5'-nucleotidase: yrfG.
(2) Guanosine <=> Guanine. Guanosine + Orthophosphate <=> Guanine + alpha-D-Ribose 1-phosphate (R02147, EC 2.4.2.1). Catalysed by purine-nucleoside phosphorylase: deoD; purine-nucleoside/S-methyl-5'-thioadenosine phosphorylase / adenosine deaminase: ECRM13514_3421; purine/pyrimidine-nucleoside phosphorylase: yaiE.
(3) Guanine => Xanthine. Guanine + H2O <=> Xanthine + Ammonia (R01676, EC 3.5.4.3). Catalysed by guanine deaminase: ygfP (ECRM13514_3738).
(4) Xanthine => Urate. Reaction R02103 (ECRM13514_3721, yagR, yagS, ygeT, ECRM13514_3723, yagT), as in step 7 of reaction sequence 5.

Further reactions:
  AMP => Adenine. AMP + H2O <=> Adenine + D-Ribose 5-phosphate (R00182, EC 3.2.2.4). Catalysed by AMP nucleosidase: amn (ECRM13514_2613); pyrimidine/purine-5'-nucleotide nucleosidase: ygdH (ECRM13514_3657).
  Adenine <=> AMP. AMP + Diphosphate <=> Adenine + 5-Phospho-alpha-D-ribose 1-diphosphate (R00190, EC 2.4.2.7). Catalysed by adenine phosphoribosyltransferase: apt (ECRM13514_0374).
  Adenine => Hypoxanthine. Adenine + H2O <=> Hypoxanthine + Ammonia (R01244, EC 3.5.4.2). Catalysed by adenine deaminase: yicP (ECRM13514_4732).
  Hypoxanthine => IMP. IMP + Diphosphate <=> Hypoxanthine + 5-Phospho-alpha-D-ribose 1-diphosphate (R01132, EC 2.4.2.8). Catalysed by hypoxanthine phosphoribosyltransferase: hpt (ECRM13514_0128).
  GMP => IMP. IMP + Ammonia + NADP+ <=> GMP + NADPH + H+ (R01134, EC 1.7.1.7). Catalysed by GMP reductase: guaC (ECRM13514_0107).
  dGTP => Deoxyguanosine. dGTP + H2O <=> Deoxyguanosine + Triphosphate (R01856, EC 3.1.5.1). Catalysed by dGTPase: dgt (ECRM13514_0167).
  dGMP => Deoxyguanosine. dGMP + H2O <=> Deoxyguanosine + Orthophosphate (R01968, EC 3.1.3.5, 3.1.3.89). Catalysed by 5'-nucleotidase: nagD; 5'/3'-nucleotidase: surE; 5'-nucleotidase: ECRM13514_5192; 5'-deoxynucleotidase: yfbR (ECRM13514_3047); 5'-nucleotidase / UDP-sugar diphosphatase: ushA.
  Deoxyguanosine <=> Guanine. Deoxyguanosine + Orthophosphate <=> Guanine + 2-Deoxy-D-ribose 1-phosphate (R01969, EC 2.4.2.1). Catalysed by purine-nucleoside phosphorylase: deoD.
  Guanine => GMP. GMP + Diphosphate <=> Guanine + 5-Phospho-alpha-D-ribose 1-diphosphate (R01229, EC 2.4.2.22, 2.4.2.8). Catalysed by hypoxanthine phosphoribosyltransferase: hpt; xanthine phosphoribosyltransferase: gpt (ECRM13514_0249).
  dGMP <=> dGDP. ATP + dGMP <=> ADP + dGDP (R02090, EC 2.7.4.8). Catalysed by guanylate kinase: gmk.
  CMP => Cytosine. CMP + H2O <=> Cytosine + D-Ribose 5-phosphate (R00510, EC 3.2.2.10). Catalysed by pyrimidine/purine-5'-nucleotide nucleosidase: ygdH.
  Cytosine => Uracil. Cytosine + H2O <=> Uracil + Ammonia (R00974, EC 3.5.4.1). Catalysed by cytosine/creatinine deaminase: codA (ECRM13514_0513).
  Uracil => UMP. UMP + Diphosphate <=> Uracil + 5-Phospho-alpha-D-ribose 1-diphosphate (R00966, EC 2.4.2.9). Catalysed by uracil phosphoribosyltransferase: upp (ECRM13514_3321).
  UMP => Uridine. UMP + H2O <=> Uridine + Orthophosphate (R00963, EC 3.1.3.5, 3.1.3.-). Catalysed by 5'-nucleotidase: nagD; 5'/3'-nucleotidase: surE; pyrimidine 5'-nucleotidase: yjjG (ECRM13514_5635); 5'-nucleotidase / UDP-sugar diphosphatase: ushA.
  Uridine => UMP. ATP + Uridine <=> ADP + UMP (R00964, EC 2.7.1.48). Catalysed by uridine kinase: udk (ECRM13514_2787).
  UMP => Uracil. UMP + H2O <=> Uracil + D-Ribose 5-phosphate (R12955, EC 3.2.2.10). Catalysed by pyrimidine/purine-5'-nucleotide nucleosidase: ygdH.
  Uridine => UMP. GTP + Uridine <=> GDP + UMP (R00968, EC 2.7.1.48). Catalysed by uridine kinase: udk.
  Uridine => Uracil. Uridine + H2O <=> Uracil + D-Ribose (R01080, EC 3.2.2.8). Catalysed by pyrimidine-specific ribonucleoside hydrolase: rihA (ECRM13514_0675); ribosylpyrimidine nucleosidase: rihB (ECRM13514_2924); non-specific riboncleoside hydrolase: yaaF (ECRM13514_0029).
  Uridine <=> Uracil. Uridine + Orthophosphate <=> Uracil + alpha-D-Ribose 1-phosphate (R01876, EC 2.4.2.2, 2.4.2.3). Catalysed by uridine phosphorylase: udp (ECRM13514_4904); purine/pyrimidine-nucleoside phosphorylase: yaiE.
  CMP => Cytidine. CMP + H2O <=> Cytidine + Orthophosphate (R00511, EC 3.1.3.5, 3.1.3.-). Catalysed by 5'-nucleotidase: nagD; 5'/3'-nucleotidase: surE; pyrimidine 5'-nucleotidase: yjjG; 5'-nucleotidase / UDP-sugar diphosphatase: ushA.
  Cytidine => CMP. ATP + Cytidine <=> ADP + CMP (R00513, EC 2.7.1.48). Catalysed by uridine kinase: udk.
  CMP <=> CDP. ATP + CMP <=> ADP + CDP (R00512, EC 2.7.4.25). Catalysed by CMP/dCMP kinase: cmk (ECRM13514_1015).
  Cytidine => CMP. GTP + Cytidine <=> GDP + CMP (R00517, EC 2.7.1.48). Catalysed by uridine kinase: udk.
  Cytidine => Uridine. Cytidine + H2O <=> Uridine + Ammonia (R01878, EC 3.5.4.5). Catalysed by cytidine deaminase: cdd (ECRM13514_2905).
  Cytidine => Cytosine. Cytidine + H2O <=> Cytosine + D-Ribose (R02137, EC 3.2.2.8). Catalysed by pyrimidine-specific ribonucleoside hydrolase: rihA; ribosylpyrimidine nucleosidase: rihB; non-specific riboncleoside hydrolase: yaaF.
  Cytidine <=> Cytosine. Cytidine + Orthophosphate <=> Cytosine + alpha-D-Ribose 1-phosphate (R02296, EC 2.4.2.2). Catalysed by purine/pyrimidine-nucleoside phosphorylase: yaiE.
  dCTP => dCMP. dCTP + H2O <=> dCMP + Diphosphate (R01668, EC 3.6.1.65). Catalysed by (d)CTP diphosphatase: ECRM13514_2257.
  dUMP => dUDP. ATP + dUMP <=> ADP + dUDP (R02098, EC 2.7.4.9). Catalysed by dTMP kinase: tmk.
  dUMP => Deoxyuridine. dUMP + H2O <=> Deoxyuridine + Orthophosphate (R02102, EC 3.1.3.5, 3.1.3.89, 3.1.3.-). Catalysed by 5'-nucleotidase: nagD; 5'/3'-nucleotidase: surE; 5'-nucleotidase: ECRM13514_5192; 5'-deoxynucleotidase: yfbR; pyrimidine 5'-nucleotidase: yjjG; 5'-nucleotidase / UDP-sugar diphosphatase: ushA.
  Deoxyuridine => dUMP. ATP + Deoxyuridine <=> ADP + dUMP (R02099, EC 2.7.1.21). Catalysed by thymidine kinase: tdk (ECRM13514_1606).
  dCMP => Deoxycytidine. dCMP + H2O <=> Deoxycytidine + Orthophosphate (R01664, EC 3.1.3.5, 3.1.3.89, 3.1.3.-). Catalysed by 5'-nucleotidase: nagD; 5'/3'-nucleotidase: surE; 5'-nucleotidase: ECRM13514_5192; 5'-deoxynucleotidase: yfbR; pyrimidine 5'-nucleotidase: yjjG; 5'-nucleotidase / UDP-sugar diphosphatase: ushA.
  dCMP <=> dCDP. ATP + dCMP <=> ADP + dCDP (R01665, EC 2.7.4.25). Catalysed by CMP/dCMP kinase: cmk.
  Deoxycytidine => Deoxyuridine. Deoxycytidine + H2O <=> Deoxyuridine + Ammonia (R02485, EC 3.5.4.5). Catalysed by cytidine deaminase: cdd.
  dCTP => dUTP. dCTP + H2O <=> dUTP + Ammonia (R02325, EC 3.5.4.13). Catalysed by dCTP deaminase: dcd (ECRM13514_2786).
  dTMP => Thymidine. dTMP + H2O <=> Thymidine + Orthophosphate (R01569, EC 3.1.3.5, 3.1.3.89, 3.1.3.-). Catalysed by 5'-nucleotidase: nagD; 5'/3'-nucleotidase: surE; 5'-nucleotidase: ECRM13514_5192; 5'-deoxynucleotidase: yfbR; pyrimidine 5'-nucleotidase: yjjG; 5'-nucleotidase / UDP-sugar diphosphatase: ushA.
  Thymidine => dTMP. ATP + Thymidine <=> ADP + dTMP (R01567, EC 2.7.1.21). Catalysed by thymidine kinase: tdk.
  dTMP => Thymine. dTMP + H2O <=> Thymine + 2-Deoxy-D-ribose 1-phosphate (R12956, EC 3.2.2.10). Catalysed by pyrimidine/purine-5'-nucleotide nucleosidase: ygdH.
  Thymidine <=> Thymine. Thymidine + Orthophosphate <=> Thymine + 2-Deoxy-D-ribose 1-phosphate (R01570, EC 2.4.2.2, 2.4.2.4). Catalysed by thymidine phosphorylase: deoA (ECRM13514_5677); purine/pyrimidine-nucleoside phosphorylase: yaiE.
  dTTP => dTMP. dTTP + H2O <=> dTMP + Diphosphate (R11323, EC 3.6.1.9, 3.6.1.-). Catalysed by nucleoside triphosphate diphosphatase: mazG (ECRM13514_3640); nucleoside triphosphate pyrophosphatase: maf_2 (ECRM13514_4200).
  Inosine <=> IMP. ATP + Inosine <=> ADP + IMP (R01131, EC 2.7.1.73). Catalysed by inosine kinase: gsk (ECRM13514_0366).
  Adenosine <=> Adenine. Adenosine + Orthophosphate <=> Adenine + alpha-D-Ribose 1-phosphate (R01561, EC 2.4.2.1). Catalysed by purine-nucleoside phosphorylase: deoD; purine-nucleoside/S-methyl-5'-thioadenosine phosphorylase / adenosine deaminase: ECRM13514_3421; purine/pyrimidine-nucleoside phosphorylase: yaiE.
  Xanthine => Xanthosine 5'-phosphate. Xanthosine 5'-phosphate + Diphosphate <=> Xanthine + 5-Phospho-alpha-D-ribose 1-diphosphate (R02142, EC 2.4.2.22, 2.4.2.8). Catalysed by hypoxanthine phosphoribosyltransferase: hpt; xanthine phosphoribosyltransferase: gpt.
  Xanthosine 5'-phosphate => Xanthosine. Xanthosine 5'-phosphate + H2O <=> Xanthosine + Orthophosphate (R02719, EC 3.1.3.5). Catalysed by 5'-nucleotidase: nagD; 5'/3'-nucleotidase: surE; 5'-nucleotidase / UDP-sugar diphosphatase: ushA.
  Xanthosine <=> Xanthine. Xanthosine + Orthophosphate <=> Xanthine + alpha-D-Ribose 1-phosphate (R02297, EC 2.4.2.1). Catalysed by purine-nucleoside phosphorylase: deoD; purine/pyrimidine-nucleoside phosphorylase: yaiE.
  ATP => AMP. ATP + H2O <=> AMP + Diphosphate (R00087, EC 3.6.1.9). Catalysed by nucleoside triphosphate diphosphatase: mazG.
  ATP => dATP. ATP + Formate <=> dATP + CO2 + H2O (R11634, EC 1.1.98.6). Catalysed by ribonucleoside-triphosphate reductase (formate): nrdD (ECRM13514_5502).
  GTP => GMP. GTP + H2O <=> GMP + Diphosphate (R00426, EC 3.6.1.9). Catalysed by nucleoside triphosphate diphosphatase: mazG.
  GTP => dGTP. GTP + Formate <=> dGTP + CO2 + H2O (R11633, EC 1.1.98.6). Catalysed by ribonucleoside-triphosphate reductase (formate): nrdD.
  UTP => UMP. UTP + H2O <=> UMP + Diphosphate (R00662, EC 3.6.1.9, 3.6.1.-). Catalysed by nucleoside triphosphate diphosphatase: mazG; nucleoside triphosphate pyrophosphatase: maf_2; UTP pyrophosphatase: ygjP (ECRM13514_4047).
  UTP => dUTP. UTP + Formate <=> dUTP + CO2 + H2O (R11635, EC 1.1.98.6). Catalysed by ribonucleoside-triphosphate reductase (formate): nrdD.
  CTP => CMP. CTP + H2O <=> CMP + Diphosphate (R00515, EC 3.6.1.65, 3.6.1.9, 3.6.1.-). Catalysed by nucleoside triphosphate diphosphatase: mazG; nucleoside triphosphate pyrophosphatase: maf_2; (d)CTP diphosphatase: ECRM13514_2257.
  CTP => dCTP. CTP + Formate <=> dCTP + CO2 + H2O (R11636, EC 1.1.98.6). Catalysed by ribonucleoside-triphosphate reductase (formate): nrdD.
  Guanosine <=> GMP. ATP + Guanosine <=> ADP + GMP (R01228, EC 2.7.1.73). Catalysed by inosine kinase: gsk.
  XTP => Xanthosine 5'-phosphate. XTP + H2O <=> Xanthosine 5'-phosphate + Diphosphate (R02720, EC 3.6.1.66). Catalysed by XTP/dITP diphosphohydrolase: yggV (ECRM13514_3838).
  dIDP <=> dITP. ATP + dIDP <=> ADP + dITP (R03530, EC 2.7.4.6). Catalysed by nucleoside-diphosphate kinase: ndk.
  dITP => 2'-Deoxyinosine 5'-phosphate. dITP + H2O <=> 2'-Deoxyinosine 5'-phosphate + Diphosphate (R03531, EC 3.6.1.66). Catalysed by XTP/dITP diphosphohydrolase: yggV.
  2'-Deoxyinosine 5'-phosphate => Deoxyinosine. 2'-Deoxyinosine 5'-phosphate + H2O <=> Deoxyinosine + Orthophosphate (R12958, EC 3.1.3.5, 3.1.3.89). Catalysed by 5'-nucleotidase: nagD; 5'/3'-nucleotidase: surE; 5'-nucleotidase: ECRM13514_5192; 5'-deoxynucleotidase: yfbR; 5'-nucleotidase / UDP-sugar diphosphatase: ushA.
  Deoxyinosine <=> Hypoxanthine. Deoxyinosine + Orthophosphate <=> Hypoxanthine + 2-Deoxy-D-ribose 1-phosphate (R02748, EC 2.4.2.1). Catalysed by purine-nucleoside phosphorylase: deoD.
  XTP => XDP. XTP + H2O <=> XDP + Orthophosphate (R12589, EC 3.6.1.73). Catalysed by inosine/xanthosine triphosphatase: yjjX (ECRM13514_5694).
  ITP => IDP. ITP + H2O <=> IDP + Orthophosphate (R00719, EC 3.6.1.73). Catalysed by inosine/xanthosine triphosphatase: yjjX.
  IDP <=> ITP. ATP + IDP <=> ADP + ITP (R00722, EC 2.7.4.6). Catalysed by nucleoside-diphosphate kinase: ndk.
  dAMP <=> dADP. ATP + dAMP <=> ADP + dADP (R01547, EC 2.7.4.3). Catalysed by adenylate kinase: adk.
  dAMP => Deoxyadenosine. dAMP + H2O <=> Deoxyadenosine + Orthophosphate (R02088, EC 3.1.3.5, 3.1.3.89). Catalysed by 5'-nucleotidase: nagD; 5'/3'-nucleotidase: surE; 5'-nucleotidase: ECRM13514_5192; 5'-deoxynucleotidase: yfbR; 5'-nucleotidase / UDP-sugar diphosphatase: ushA.
  Deoxyadenosine => Deoxyinosine. Deoxyadenosine + H2O <=> Deoxyinosine + Ammonia (R02556, EC 3.5.4.4). Catalysed by adenosine deaminase: add.
  Deoxyadenosine <=> Adenine. Deoxyadenosine + Orthophosphate <=> Adenine + 2-Deoxy-D-ribose 1-phosphate (R02557, EC 2.4.2.1). Catalysed by purine-nucleoside phosphorylase: deoD.

The pathway described above: Nucleotide metabolism - Escherichia coli O145:H28 RM13514 (EHEC)
KEGG pathway ecoo01232
Class: Pathway map

Modules complete in this genome:
  Adenine ribonucleotide biosynthesis, IMP => ADP,ATP (M00049)
  Guanine ribonucleotide biosynthesis, IMP => GDP,GTP (M00050)
  Pyrimidine ribonucleotide biosynthesis, UMP => UDP/UTP,CDP/CTP (M00052)
  Deoxyribonucleotide biosynthesis, ADP/GDP/CDP/UDP => dATP/dGTP/dCTP/dUTP (M00053)
  Pyrimidine deoxyribonucleotide biosynthesis, UDP => dTTP (M00938)
  Guanine ribonucleotide degradation, GMP => Urate (M00959)
  Adenine ribonucleotide degradation, AMP => Urate (M00958)
